Organism: Mus musculus
Category: Metabolite Pathway / Metabolic

Description:
A triglyceride (TG, triacylglycerol, TAG, or triacylglyceride) is an ester derived from glycerol and three fatty acids. Triglycerides are the main constituents of body fat in humans and other animals, as well as vegetable fat. They are also present in the blood to enable the bidirectional transference of adipose fat and blood glucose from the liver, and are a major component of human skin oils. (Wikipedia) De novo biosynthesis of triglycerides is also known as the phosphatidic acid pathway, and it is mainly associated with the liver and adipose tissue. All membrane-localized enzymes are coloured dark green in the image. First, dihydroxyacetone phosphate (or glycerone phosphate) from glycolysis is used by the cytosolic enzyme glycerol-3-phosphate dehydrogenase [NAD(+)] to synthesize sn-glycerol 3-phosphate. Second, the mitochondrial outer membrane enzyme glycerol-3-phosphate acyltransferase esterifies an acyl-group to the sn-1 position of sn-glycerol 3-phosphate to form 1-acyl-sn-glycerol 3-phosphate (lysophosphatidic acid or LPA). The next three steps are localized to the endoplasmic reticulum membrane. The enzyme 1-acyl-sn-glycerol-3-phosphate acyltransferase converts LPA into phosphatidic acid (1,2-diacyl-sn-glycerol 3-phosphate) by esterifying an acyl-group to the sn-2 position of the glycerol backbone. Next, magnesium-dependent phosphatidate phosphatase catalyzes the conversion of phosphatidic acid into diacylglycerol. Last, the enzyme diacylglycerol O-acyltransferase synthesizes triacylglycerol from diacylglycerol and a fatty acyl-CoA.

Reactions among these elements:
1. Dihydroxyacetone phosphate + NADH => Glycerol 3-phosphate + NAD; enzyme: Glycerol-3-phosphate dehydrogenase [NAD(+)], cytoplasmic (Gpd1)
2. Heneicosanoyl-CoA + Glycerol 3-phosphate => Coenzyme A + LysoPA(21:0/0:0); enzyme: Glycerol-3-phosphate acyltransferase (Gpam)
3. LysoPA(21:0/0:0) + Anteisopentacosanoyl-CoA => Coenzyme A + PA(21:0/a-25:0); enzyme: 1-Acyl-sn-glycerol-3-phosphate acyltransferase (Agpat2)
4. PA(21:0/a-25:0) + Water => DG(21:0/a-25:0/0:0) + Phosphate; enzyme: Phosphatidate phosphatase (Lpin1)
5. DG(21:0/a-25:0/0:0) + Pentadecanoyl-CoA => TG(21:0/a-25:0/15:0) + Coenzyme A; enzyme: Diacylglycerol O-acyltransferase

Proteins:
Glycerol-3-phosphate dehydrogenase [NAD(+)], cytoplasmic (Gpd1, P13707); Glycerol-3-phosphate dehydrogenase [NAD(+)], cytoplasmic (Gpd1, Q5DTS5); Glycerol-3-phosphate acyltransferase; 1-acyl-sn-glycerol-3-phosphate acyltransferase

Genes in the diagram:
Gpam, Agpat1, Lpin1, Dgat1

Metabolites:
Anteisopentacosanoyl-CoA; Coenzyme A; DG(21:0/a-25:0/0:0); Dihydroxyacetone phosphate; Glycerol 3-phosphate; Heneicosanoyl-CoA; Hydrogen Ion; LysoPA(21:0/0:0); NAD; NADH; PA(21:0/a-25:0); Pentadecanoyl-CoA; Phosphate; TG(21:0/a-25:0/15:0); Water

References:
PMID 3027100, PMID 3755721, PMID 3015943, PMID 1721057, PMID 16682971, PMID 16141072, PMID 9299423, PMID 14656967, PMID 15367102, PMID 11792863, PMID 11138012, PMID 9789033

Pathway: De Novo Triacylglycerol Biosynthesis TG(21:0/a-25:0/15:0) (SMP0141748)